# Naphthalene degradation - Bacillus thuringiensis YBT-1518
KEGG pathway bthu00626
Organism: Bacillus thuringiensis YBT-1518 (Prokaryotes > Bacteria > Bacilli > Bacillus)
The steps and any description are KEGG's general ones. This genome's genes are matched to them by orthology.
Class: Metabolism > Xenobiotics biodegradation and metabolism

[Reactions]
* 1-Hydroxymethylnaphthalene => 1-Naphthaldehyde. 1-Hydroxymethylnaphthalene + NAD+ <=> 1-Naphthaldehyde + NADH + H+ (R06917, EC 1.1.1.1). Catalysed by alcohol dehydrogenase: YBT1518_14255, YBT1518_19075; S-(hydroxymethyl)glutathione dehydrogenase / alcohol dehydrogenase: YBT1518_16995; acetaldehyde dehydrogenase / alcohol dehydrogenase: YBT1518_24310; alcohol dehydrogenase, propanol-preferring: YBT1518_12335.
* (2-Naphthyl)methanol => 2-Naphthaldehyde. (2-Naphthyl)methanol + NAD+ <=> 2-Naphthaldehyde + NADH + H+ (R06927, EC 1.1.1.1). Catalysed by alcohol dehydrogenase: YBT1518_14255, YBT1518_19075; S-(hydroxymethyl)glutathione dehydrogenase / alcohol dehydrogenase: YBT1518_16995; acetaldehyde dehydrogenase / alcohol dehydrogenase: YBT1518_24310; alcohol dehydrogenase, propanol-preferring: YBT1518_12335.
